De Novo Triacylglycerol Biosynthesis TG(20:1(11Z)/24:0/22:2(13Z,16Z)) (SMP0022668, PW023543)

Organism: Homo sapiens
Category: Metabolite Pathway / Metabolic

Steps
1. NADH + Dihydroxyacetone phosphate + Hydrogen Ion => NAD + Glycerol 3-phosphate; catalysed by Glycerol-3-phosphate dehydrogenase [NAD(+)], cytoplasmic (GPD1)
2. Gondoyl-CoA + Glycerol 3-phosphate => Coenzyme A + LPA(20:1(11Z)/0:0); catalysed by Glycerol-3-phosphate acyltransferase 1, mitochondrial (GPAM)
3. Tetracosanoyl-CoA + LPA(20:1(11Z)/0:0) => Coenzyme A + PA(20:1(11Z)/24:0); catalysed by 1-acyl-sn-glycerol-3-phosphate acyltransferase alpha (AGPAT1)
4. Water + PA(20:1(11Z)/24:0) => DG(20:1(11Z)/24:0/0:0) + Phosphate; catalysed by Phosphatidate phosphatase LPIN1 (LPIN1)
5. DG(20:1(11Z)/24:0/0:0) + Docosadienoyl-CoA => Coenzyme A + TG(20:1(11Z)/24:0/22:2(13Z,16Z)); catalysed by Diacylglycerol O-acyltransferase 1 (DGAT1)

Linked pathways
Glycolysis via Dihydroxyacetone phosphate

Proteins
Glycerol-3-phosphate acyltransferase 1, mitochondrial (GPAM, Q9HCL2); Glycerol-3-phosphate dehydrogenase [NAD(+)], cytoplasmic (GPD1, P21695); 1-acyl-sn-glycerol-3-phosphate acyltransferase alpha (AGPAT1, Q99943); Diacylglycerol O-acyltransferase 1 (DGAT1, O75907); Phosphatidate phosphatase LPIN1 (LPIN1, Q14693)

Metabolites
Coenzyme A; DG(20:1(11Z)/24:0/0:0); Dihydroxyacetone phosphate; Docosadienoyl-CoA; Glycerol 3-phosphate; Gondoyl-CoA; Hydrogen Ion; LPA(20:1(11Z)/0:0); NAD; NADH; PA(20:1(11Z)/24:0); Phosphate; TG(20:1(11Z)/24:0/22:2(13Z,16Z)); Tetracosanoyl-CoA; Water

Summary
A triglyceride (TG, triacylglycerol, TAG, or triacylglyceride) is an ester derived from glycerol and three fatty acids. Triglycerides are the main constituents of body fat in humans and other animals, as well as vegetable fat. They are also present in the blood to enable the bidirectional transference of adipose fat and blood glucose from the liver, and are a major component of human skin oils. (Wikipedia) De novo biosynthesis of triglycerides is also known as the phosphatidic acid pathway, and it is mainly associated with the liver and adipose tissue. All membrane-localized enzymes are coloured dark green in the image. First, dihydroxyacetone phosphate (or glycerone phosphate) from glycolysis is used by the cytosolic enzyme glycerol-3-phosphate dehydrogenase [NAD(+)] to synthesize sn-glycerol 3-phosphate. Second, the mitochondrial outer membrane enzyme glycerol-3-phosphate acyltransferase esterifies an acyl-group to the sn-1 position of sn-glycerol 3-phosphate to form 1-acyl-sn-glycerol 3-phosphate (lysophosphatidic acid or LPA). The next three steps are localized to the endoplasmic reticulum membrane. The enzyme 1-acyl-sn-glycerol-3-phosphate acyltransferase converts LPA into phosphatidic acid (1,2-diacyl-sn-glycerol 3-phosphate) by esterifying an acyl-group to the sn-2 position of the glycerol backbone. Next, magnesium-dependent phosphatidate phosphatase catalyzes the conversion of phosphatidic acid into diacylglycerol. Last, the enzyme diacylglycerol O-acyltransferase synthesizes triacylglycerol from diacylglycerol and a fatty acyl-CoA.

References
PMID 18238778, PMID 21873652, PMID 16214399, PMID 8944226, PMID 24549054, PMID 7772607, PMID 14702039, PMID 17974005